One subsystem of AGORA2 Staphylococcus aureus subsp aureus USA300 TCH959, a genome-scale metabolic model of Staphylococcus aureus subsp aureus USA300 TCH959, version 2.01: 4 reactions and 3 genes.

1. 5-aminosalicylic acid acetylation
   5-Aminosalicylic Acid (Mesalamine) [extracellular space] + Acetyl-CoA [cytosol] → N-Acetyl-5-Aminosalicylic Acid [extracellular space] + CoA [cytosol]
   Genes: 450394.6.1704_49.peg

2. Glycerone Phosphate Phosphohydrolase (Fostamatinib)
   O2 [extracellular space] + R788 (Fostamatinib) [extracellular space] → CO2 [extracellular space] + H+ [cytosol] + phosphate [cytosol] + R406 [extracellular space]
   Genes: 450394.6.1631.peg

3. Cytidine Deaminase (Gemcitabine)
   Gemcitabine + H2O + H+ → 2,2-Difluorodeoxyuridine + Ammonium  (cytosol)
   Genes: 450394.6.823.peg

4. 5-aminosalicylic acid acetylation
   Acetyl-CoA [cytosol] + Isoniazid [extracellular space] ⇌ N-Acetylisoniazid [extracellular space] + CoA [cytosol]
   Genes: 450394.6.1704_49.peg

Subsystem: Drug metabolism